# Cysteine and methionine metabolism - Polynucleobacter sp. HIN6
KEGG pathway polh00270
Organism: Polynucleobacter sp. HIN6 (Prokaryotes > Bacteria > Betaproteobacteria > Polynucleobacter)
The steps and any description are KEGG's general ones. This genome's genes are matched to them by orthology.
Only part of this genome's gene assignments is listed here.
Class: Metabolism > Amino acid metabolism

[Methionine degradation (module M00035, partly present)]
(1) L-Methionine => S-Adenosyl-L-methionine. Orthophosphate + Diphosphate + S-Adenosyl-L-methionine <=> ATP + L-Methionine + H2O (R00177, EC 2.5.1.6). Catalysed by S-adenosylmethionine synthetase: metK (PHIN6_17190).
(2) S-Adenosyl-L-methionine => S-Adenosyl-L-homocysteine. Reaction R04858.
(3) S-Adenosyl-L-homocysteine => L-Homocysteine. S-Adenosyl-L-homocysteine + H2O <=> Adenosine + L-Homocysteine (R00192, EC 3.13.2.1). Catalysed by adenosylhomocysteinase: ahcY (PHIN6_17180).
(4) L-Serine + L-Homocysteine => L-Cystathionine. Reaction R01290.

[Further reactions]
- (S)-2-Aminobutanoate => gamma-L-Glutamyl-L-2-aminobutyrate. ATP + L-Glutamate + (S)-2-Aminobutanoate <=> ADP + Orthophosphate + gamma-L-Glutamyl-L-2-aminobutyrate (R10993, EC 6.3.2.2). Catalysed by glutamate---cysteine ligase: gshA (PHIN6_16700).
